1380768.3 (emmamglass/PATHGENN): Lysine biosynthesis
Organism: Campylobacter jejuni subsp. jejuni 00-2538
11 reactions and 12 genes.
The model file names no subsystems; reactions are grouped by the subsystem or pathway that their identifiers have in BiGG, VMH, KEGG or MetaCyc, so a group may be only a fragment of its pathway.
Identifiers like tid:Thein_0755 are KEGG genes, often of other species, which seem to stand in for this genome's matching genes.

1. N-Succinyl-LL-2,6-diaminoheptanedioate amidohydrolase, EC 3.5.1.18
   N-Succinyl-L-2,6-diaminopimelate + H2O ⇌ LL-2,6-Diaminopimelate + Succinate  (cytosol)
   Genes: cje:Cj1048c

2. Ll-Dap Aminotransferase, EC 2.6.1.83
   2-Oxoglutarate + LL-2,6-Diaminopimelate → tetrahydrodipicolinate + H2O + L-Glutamate + H+  (cytosol)
   Genes: tid:Thein_0755

3. N-Succinyl-L-2,6-Diaminoheptanedioate:2-Oxoglutarate Amino-Transferase, EC 2.6.1.17
   N-Succinyl-L-2,6-diaminopimelate + 2-Oxoglutarate ⇌ N-Succinyl-L-2-amino-6-oxopimelate + L-Glutamate  (cytosol)
   Genes: cjej:N564_00212

4. Succinyl-Coa:2,3,4,5-Tetrahydropyridine-2,6-Dicarboxylate N-Succinyltransferase, EC 2.3.1.117
   H2O + Succinyl-CoA + tetrahydrodipicolinate ⇌ N-Succinyl-L-2-amino-6-oxopimelate + CoA  (cytosol)
   Genes: cje:Cj1605c

5. (S)-2,3,4,5-tetrahydropyridine-2,6-dicarboxylate:NAD(P)+ oxidoreductase, EC 1.3.1.26
   NAD + tetrahydrodipicolinate ⇌ Dihydrodipicolinate + NADH + H+  (cytosol)
   Genes: cje:Cj0197c

6. (S)-2,3,4,5-tetrahydropyridine-2,6-dicarboxylate:NAD(P)+ oxidoreductase, EC 1.3.1.26
   NADP + tetrahydrodipicolinate ⇌ NADPH + H+ + Dihydrodipicolinate  (cytosol)
   Genes: cje:Cj0197c

7. DAPE, EC 5.1.1.7
   LL-2,6-Diaminopimelate ⇌ meso-2,6-Diaminopimelate  (cytosol)
   Genes: cje:Cj1531

8. DAP-decarboxylase, EC 4.1.1.20
   meso-2,6-Diaminopimelate + H+ → L-Lysine + CO2  (cytosol)
   Genes: cje:Cj0314

9. N6-(L-1,3-Dicarboxypropyl)-L-Lysine:Nad+ Oxidoreductase (L-Lysine-Forming), EC 1.5.1.7
   Saccharopine + H2O + NAD ⇌ NADH + 2-Oxoglutarate + L-Lysine + H+  (cytosol)
   Genes: cje:Cj0172c

10. Udp-N-Acetylmuramoyl-L-Alanyl-D-Glutamate:(L)-Meso-2,6-Diaminoheptanedioate Gamma-Ligase (Adp-Forming), EC 6.3.2.13
   ATP + meso-2,6-Diaminopimelate + UDP-N-acetylmuramoyl-L-alanyl-D-glutamate → UDP-N-acetylmuramoyl-L-alanyl-D-gamma-glutamyl-meso-2-6-diaminopimelate + ADP + Phosphate + H+  (cytosol)
   Genes: cje:Cj1641

11. UDP-N-acetylmuramoyl-L-alanyl-D-glutamyl-meso-2,6-diaminopimeloyl-D-alanyl-D-alanine synthetase, EC 6.3.2.10, 6.3.2.15
   Ala-Ala + UDP-N-acetylmuramoyl-L-alanyl-D-gamma-glutamyl-meso-2-6-diaminopimelate + ATP ⇌ ADP + Phosphate + H+ + UDP-N-acetylmuramoyl-L-alanyl-D-glutamyl-6-carboxy-L-lysyl-D-alanyl- D-alanine  (cytosol)
   Genes: hmo:HM1_1592 or kim:G3T16_04170 or cje:Cj0795c

Genes: cjej:N564_00212, cje:Cj1048c, hmo:HM1_1592, kim:G3T16_04170, cje:Cj0795c, tid:Thein_0755, cje:Cj0314, cje:Cj0172c, cje:Cj0197c, cje:Cj1641, cje:Cj1605c, cje:Cj1531